A KEGG organism pathway
Organism: Salmonella enterica subsp. enterica serovar Typhi P-stx-12 (Prokaryotes > Bacteria > Enterobacteria > Salmonella)
The steps and any description are KEGG's general ones. This genome's genes are matched to them by orthology.
Only part of this genome's gene assignments is listed here.

Reaction sequence 1:
1) L-Glutamate => gamma-L-Glutamyl-L-cysteine. ATP + L-Glutamate + L-Cysteine <=> ADP + Orthophosphate + gamma-L-Glutamyl-L-cysteine (R00894, EC 6.3.2.2). Catalysed by glutamate---cysteine ligase: STBHUCCB_28630; glutamate---cysteine ligase / carboxylate-amine ligase: STBHUCCB_24200.
2) gamma-L-Glutamyl-L-cysteine => Glutathione. ATP + gamma-L-Glutamyl-L-cysteine + Glycine <=> ADP + Orthophosphate + Glutathione (R00497, EC 6.3.2.3). Catalysed by glutathione synthase: STBHUCCB_31740.

Further reactions:
- 5-Oxoproline => L-Glutamate. ATP + 5-Oxoproline + 2 H2O <=> ADP + Orthophosphate + L-Glutamate (R00251, EC 3.5.2.9). Catalysed by 5-oxoprolinase (ATP-hydrolysing) subunit A: STBHUCCB_22870; 5-oxoprolinase (ATP-hydrolysing) subunit B: STBHUCCB_22890; 5-oxoprolinase (ATP-hydrolysing) subunit C: STBHUCCB_22880.
- NADPH + Glutathione disulfide => NADP+ + Glutathione. 2 Glutathione + NADP+ <=> Glutathione disulfide + NADPH + H+ (R00115, EC 1.8.1.7). Catalysed by glutathione reductase (NADPH): STBHUCCB_41390.
- Glutathione => Glutathione disulfide. Hydrogen peroxide + 2 Glutathione <=> Glutathione disulfide + 2 H2O (R00274, EC 1.11.1.9). Catalysed by glutathione peroxidase: STBHUCCB_13110.
- Glutathione => Cys-Gly + L-Glutamate. Glutathione + H2O <=> Cys-Gly + L-Glutamate (R00494, EC 3.4.19.13). Catalysed by gamma-glutamyltranspeptidase / glutathione hydrolase: STBHUCCB_41990.
- Cys-Gly => Glycine + L-Cysteine. Cys-Gly + H2O <=> L-Cysteine + Glycine (R00899, EC 3.4.11.1, 3.4.11.2, 3.4.11.23, 3.4.13.-). Catalysed by leucyl aminopeptidase: STBHUCCB_47680; aminopeptidase N: STBHUCCB_19810; dipeptidase D: STBHUCCB_26860; PepB aminopeptidase: STBHUCCB_3450.
- Glutathione + L-Amino acid => (5-L-Glutamyl)-L-amino acid + Cys-Gly. Glutathione + L-Amino acid <=> Cys-Gly + (5-L-Glutamyl)-L-amino acid (R01262, EC 2.3.2.2). Catalysed by gamma-glutamyltranspeptidase / glutathione hydrolase: STBHUCCB_41990.
- Spermidine + Glutathione => Glutathionylspermidine. ATP + Glutathione + Spermidine <=> ADP + Orthophosphate + Glutathionylspermidine (R01917, EC 6.3.1.8). Catalysed by glutathionylspermidine amidase/synthetase: STBHUCCB_32280.
- Glutathionylspermidine => Spermidine + Glutathione. Glutathionylspermidine + H2O <=> Glutathione + Spermidine (R01918, EC 3.5.1.78). Catalysed by glutathionylspermidine amidase/synthetase: STBHUCCB_32280.
- RX + Glutathione => R-S-Glutathione. RX + Glutathione <=> Halide + R-S-Glutathione (R03522, EC 2.5.1.18). Catalysed by glutathione S-transferase: STBHUCCB_14060, STBHUCCB_21490, STBHUCCB_44150, STBHUCCB_5550.
- R-S-Glutathione => R-S-Cysteinylglycine + L-Glutamate. R-S-Glutathione + H2O <=> R-S-Cysteinylglycine + L-Glutamate (R03916, EC 2.3.2.2). Catalysed by gamma-glutamyltranspeptidase / glutathione hydrolase: STBHUCCB_41990.
- R-S-Cysteinylglycine => S-Substituted L-cysteine + Glycine. R-S-Cysteinylglycine + H2O <=> S-Substituted L-cysteine + Glycine (R04951, EC 3.4.11.1, 3.4.11.2, 3.4.11.23, 3.4.13.-). Catalysed by leucyl aminopeptidase: STBHUCCB_47680; aminopeptidase N: STBHUCCB_19810; dipeptidase D: STBHUCCB_26860; PepB aminopeptidase: STBHUCCB_3450.
- NADP+ => NADPH. Isocitrate + NADP+ <=> 2-Oxoglutarate + CO2 + NADPH + H+ (R00267, EC 1.1.1.42). Catalysed by isocitrate dehydrogenase: STBHUCCB_17880.
- NADP+ => NADPH. 6-Phospho-D-gluconate + NADP+ <=> D-Ribulose 5-phosphate + CO2 + NADPH + H+ (R01528, EC 1.1.1.44). Catalysed by 6-phosphogluconate dehydrogenase: STBHUCCB_8440.
- NADP+ => NADPH. beta-D-Glucose 6-phosphate + NADP+ <=> D-Glucono-1,5-lactone 6-phosphate + NADPH + H+ (R02736, EC 1.1.1.363, 1.1.1.49). Catalysed by glucose-6-phosphate 1-dehydrogenase: STBHUCCB_10620.
- L-Ornithine => Putrescine. L-Ornithine <=> Putrescine + CO2 (R00670, EC 4.1.1.17). Catalysed by ornithine decarboxylase: STBHUCCB_23030.
- Putrescine => Spermidine. S-Adenosylmethioninamine + Putrescine <=> 5'-Methylthioadenosine + Spermidine (R01920, EC 2.5.1.16). Catalysed by spermidine synthase: STBHUCCB_1910.
- Cadaverine => Aminopropylcadaverine. S-Adenosylmethioninamine + Cadaverine <=> 5'-Methylthioadenosine + Aminopropylcadaverine (R08359, EC 2.5.1.16). Catalysed by spermidine synthase: STBHUCCB_1910.

This pathway is Glutathione metabolism - Salmonella enterica subsp. enterica serovar Typhi P-stx-12.
KEGG pathway sex00480
Class: Metabolism > Metabolism of other amino acids

Modules complete in this genome:
- Glutathione biosynthesis, glutamate => glutathione (M00118)
